Chloroalkane and chloroalkene degradation - Rhizobium sp. SRDI969
KEGG pathway rhis00625
Organism: Rhizobium sp. SRDI969 (Prokaryotes > Bacteria > Alphaproteobacteria > Rhizobium)
Genes are placed on KEGG's reference pathway by orthology. The organism may not use every step.
Only part of this genome's gene assignments is listed here.
Class: Metabolism > Xenobiotics biodegradation and metabolism

Reactions
- Formaldehyde => Formate. Formaldehyde + NAD+ + H2O <=> Formate + NADH + H+ (R00604, EC 1.2.1.46). Catalysed by glutathione-independent formaldehyde dehydrogenase: fdhA (N2A41_32450).
- Chloroacetaldehyde => Chloroacetic acid. Chloroacetaldehyde + NAD+ + H2O <=> Chloroacetic acid + NADH + H+ (R05286, EC 1.2.1.3). Catalysed by aldehyde dehydrogenase (NAD+): N2A41_26375.
- Chloroacetic acid => Glycolate. Chloroacetic acid + H2O <=> Glycolate + Hydrochloric acid (R05287, EC 3.8.1.2). Catalysed by 2-haloacid dehalogenase: N2A41_26340.
- trans-3-Chloroallyl aldehyde => trans-3-Chloroacrylic acid. trans-3-Chloroallyl aldehyde + H2O <=> trans-3-Chloroacrylic acid + 2 H+ (R05237, EC 1.2.1.3). Catalysed by aldehyde dehydrogenase (NAD+): N2A41_26375.
- cis-3-Chloroallyl aldehyde => cis-3-Chloroacrylic acid. cis-3-Chloroallyl aldehyde + H2O <=> cis-3-Chloroacrylic acid + 2 H+ (R05238, EC 1.2.1.3). Catalysed by aldehyde dehydrogenase (NAD+): N2A41_26375.
- Acetylene => Ethylene. Acetylene + Reduced ferredoxin + 2 H+ + ATP + H2O <=> Ethylene + Oxidized ferredoxin + ADP + Orthophosphate (R05496, EC 1.18.6.1). Catalysed by nitrogenase molybdenum-iron protein alpha chain: nifD (N2A41_19575); nitrogenase iron protein NifH: nifH (N2A41_19570).
